# Cardiolipin Biosynthesis CL(a-13:0/i-20:0/i-18:0/i-12:0)[rac] (PW555196)

Organism: Mus musculus
Category: Metabolic
Propagated by homology from PW498879

## Reactions among these elements
1. Dihydroxyacetone phosphate + NADH => Glycerol 3-phosphate + NAD; enzyme: Glycerol-3-phosphate dehydrogenase [NAD(+)], cytoplasmic (Gpd1)
2. Anteisotridecanoyl-CoA + Glycerol 3-phosphate => Coenzyme A + LysoPA(a-13:0/0:0); enzyme: Glycerol-3-phosphate acyltransferase
3. LysoPA(a-13:0/0:0) + Isoeicosanoyl-CoA => PA(a-13:0/i-20:0) + Coenzyme A; enzyme: 1-Acyl-sn-glycerol-3-phosphate acyltransferase epsilon
4. Cytidine triphosphate + PA(a-13:0/i-20:0) => Pyrophosphate + CDP-DG(a-13:0/i-20:0); enzyme: Phosphatidate cytidylyltransferase 2
5. CDP-DG(a-13:0/i-20:0) + Glycerol 3-phosphate => PGP(a-13:0/i-20:0) + Cytidine monophosphate; enzyme: CDP-diacylglycerol--glycerol-3-phosphate 3-phosphatidyltransferase, mitochondrial

## Proteins
Glycerol-3-phosphate dehydrogenase [NAD(+)], cytoplasmic (Gpd1, P13707); Glycerol-3-phosphate dehydrogenase [NAD(+)], cytoplasmic (Gpd1, Q5DTS5); 1-Acyl-sn-glycerol-3-phosphate acyltransferase epsilon (Agpat5, Q9D1E8); 1-acyl-sn-glycerol-3-phosphate acyltransferase epsilon (Agpat5, Q8CGN6); Phosphatidate cytidylyltransferase 2 (Cds2, Q99L43); Phosphatidate cytidylyltransferase 2 (Cds2, Q6NSU1); CDP-diacylglycerol--glycerol-3-phosphate 3-phosphatidyltransferase, mitochondrial (Pgs1, Q8BHF7); CDP-diacylglycerol--glycerol-3-phosphate 3-phosphatidyltransferase, mitochondrial (Pgs1, Q8R4R7); Phosphatidylglycerophosphatase and protein-tyrosine phosphatase 1 (Ptpmt1, Q66GT5); Phosphatidylglycerophosphatase and protein-tyrosine phosphatase 1 (Ptpmt1, Q9D622); Glycerol-3-phosphate acyltransferase; Cardiolipin synthase

## Genes in the diagram
Gpam, Crls1

## Metabolites
Anteisotridecanoyl-CoA; CDP-DG(a-13:0/i-20:0); CDP-DG(i-18:0/i-12:0); Coenzyme A; Cytidine monophosphate; Cytidine triphosphate; Dihydroxyacetone phosphate; Glycerol 3-phosphate; Hydrogen Ion; Isoeicosanoyl-CoA; LysoPA(a-13:0/0:0); NAD; NADH; PA(a-13:0/i-20:0); PG(16:0/16:0); PGP(a-13:0/i-20:0); Phosphate; Pyrophosphate; Water

## Description
Cardiolipin (CL) is an important component of the inner mitochondrial membrane where it constitutes about 20% of the total lipid composition. It is essential for the optimal function of numerous enzymes that are involved in mitochondrial energy metabolism (Wikipedia). Cardiolipin biosynthesis occurs mainly in the mitochondria, but there also exists an alternative synthesis route for CDP-diacylglycerol that takes place in the endoplasmic reticulum. This second route may supplement this pathway. All membrane-localized enzymes are coloured dark green in the image. First, dihydroxyacetone phosphate (or glycerone phosphate) from glycolysis is used by the cytosolic enzyme glycerol-3-phosphate dehydrogenase [NAD(+)] to synthesize sn-glycerol 3-phosphate. Second, the mitochondrial outer membrane enzyme glycerol-3-phosphate acyltransferase esterifies an acyl-group to the sn-1 position of sn-glycerol 3-phosphate to form 1-acyl-sn-glycerol 3-phosphate (lysophosphatidic acid or LPA). Third, the enzyme 1-acyl-sn-glycerol-3-phosphate acyltransferase converts LPA into phosphatidic acid (PA or 1,2-diacyl-sn-glycerol 3-phosphate) by esterifying an acyl-group to the sn-2 position of the glycerol backbone. PA is then transferred to the inner mitochondrial membrane to continue cardiolipin synthesis. Fourth, magnesium-dependent phosphatidate cytidylyltransferase catalyzes the conversion of PA into CDP-diacylglycerol. Fifth, CDP-diacylglycerol--glycerol-3-phosphate 3-phosphatidyltransferase synthesizes phosphatidylglycerophosphate (PGP). Sixth, phosphatidylglycerophosphatase and protein-tyrosine phosphatase dephosphorylates PGP to form phosphatidylglycerol (PG). Last, cardiolipin synthase catalyzes the synthesis of cardiolipin by transferring a phosphatidyl group from a second CDP-diacylglycerol to PG. It requires a divalent metal cation cofactor.